EMBL GEMs Paenibacillus ihumii AT5: Methionine Metabolism
Organism: Paenibacillus ihumii AT5
17 reactions and 12 genes.
The model file names no subsystems; reactions are grouped by the subsystem or pathway that their identifiers have in BiGG, VMH, KEGG or MetaCyc, so a group may be only a fragment of its pathway.

- S-Adenosyl-L-homocysteine + H2O <-> Adenosine + L-Homocysteine in the cytosol. Adenosylhomocysteinase (EC 3.3.1.1), encoded by WP_055107463.1.
- 5-Methyltetrahydrofolate + L-Homocysteine -> H+ + L-Methionine + 5,6,7,8-Tetrahydrofolate in the cytosol. Methionine synthase (EC 2.1.1.13), encoded by WP_055107975.1 or WP_055108354.1.
- ATP + H2O + L-Methionine -> S-Adenosyl-L-methionine + Phosphate + Diphosphate in the cytosol. Methionine adenosyltransferase (EC 2.5.1.6), encoded by WP_055106078.1.
- H2O + L-Methionine -> 2-Oxobutanoate + Ammonium + Methanethiol in the cytosol. Methionine g lyase (EC 4.4.1.11), encoded by WP_055107949.1.
- 5-Methyltetrahydrofolate + L-Homocysteine -> L-Methionine + 5,6,7,8-Tetrahydrofolate in the cytosol. METS (EC 2.1.1.13), encoded by WP_055107975.1.
- S-Adenosyl-L-homocysteine + H2O -> Adenine + S-Ribosyl-L-homocysteine in the cytosol. S-adenosylhomocysteine nucleosidase (EC 3.2.2.9), encoded by WP_055107544.1.
- O2 + 1 2 dihydroxy 3 keto 5 methylthiopentene -> Formate + 2-keto-4-methylthiobutyrate in the cytosol. 1 2 dihydroxy 3 keto 5 methylthiopentene dioxygenase  2 keto 4 methylthiobutyrate, encoded by WP_055107974.1.
- Acetyl-CoA + L-Homoserine <-> CoA + O Acetyl L homoserine in the cytosol. Homoserine O trans acetylase (EC 2.3.1.31), encoded by WP_055105254.1 or WP_055106642.1.
- Hydrogen sulfide + O Acetyl L homoserine -> Acetate + H+ + L-Homocysteine in the cytosol. O acetylhomoserine  thiol  lyase (EC 2.5.1.49), encoded by WP_055105254.1 or WP_055109007.1.
- L-Cysteine + O Acetyl L homoserine -> Acetate + L-Cystathionine + H+ in the cytosol. Metb1 (EC 2.5.1.48), encoded by WP_055109007.1.
- L-Cystathionine + H2O -> 2-Oxobutanoate + L-Cysteine + Ammonium in the cytosol. Cystathionine g lyase (EC 4.4.1.1), encoded by WP_055109007.1.
- L-Cysteine + O-Succinyl-L-homoserine -> L-Cystathionine + H+ + Succinate in the cytosol. O-succinylhomoserine lyase (L-cysteine) (EC 2.5.1.48), encoded by WP_055109007.1.
- L-Cystathionine + H2O -> L-Homocysteine + Ammonium + Pyruvate in the cytosol. Cystathionine b-lyase (EC 4.4.1.8), encoded by WP_055109006.1 or WP_055109007.1.
- L-Homoserine + Succinyl-CoA -> CoA + O-Succinyl-L-homoserine in the cytosol. Homoserine O-succinyltransferase (EC 2.3.1.46), encoded by WP_055109008.1.
- Hydrogen sulfide + O-Succinyl-L-homoserine -> L-Homocysteine + Succinate in the cytosol. O succinylhomoserine lyase  H2S (EC 2.5.1.-, 2.5.1.48), encoded by WP_055109007.1.
- Hydrogen sulfide + O-Succinyl-L-homoserine -> H+ + L-Homocysteine + Succinate in the cytosol. O-succinylhomoserine lyase (H2S) (EC 2.5.1.48), encoded by WP_055105254.1 or WP_055109007.1.
- H2O + O-Succinyl-L-homoserine -> 2-Oxobutanoate + H+ + Ammonium + Succinate in the cytosol. O succinylhomoserine lyase  elimination   reversible (EC 4.2.99.9), encoded by WP_055109007.1.

Genes: WP_055107463.1, WP_055107544.1, WP_055105254.1, WP_055109007.1, WP_055109006.1, WP_055107974.1, WP_055106642.1, WP_055109008.1, WP_055106078.1, WP_055107949.1, WP_055107975.1, WP_055108354.1